EMBL GEMs Paracoccus yeei FDAARGOS 252: Histidine metabolism
Organism: Paracoccus yeei FDAARGOS 252
16 reactions and 20 genes.
The model file names no subsystems; reactions are grouped by the subsystem or pathway that their identifiers have in BiGG, VMH, KEGG or MetaCyc, so a group may be only a fragment of its pathway.

1. Allantoate amidinohydrolase  reversible (ALLTAHr), EC 3.5.3.4
   Allantoate + H2O ⇌ (-)-Ureidoglycolate + Urea  (cytosol)
   Genes: WP_080623070.1

2. Phosphoribosylpyrophosphate synthetase (PRPPS), EC 2.7.6.1
   ATP + Alpha-D-Ribose 5-phosphate ⇌ AMP + H+ + 5-Phospho-alpha-D-ribose 1-diphosphate  (cytosol)
   Genes: E2975_RS05885

3. ATP phosphoribosyltransferase (ATPPRT), EC 2.4.2.17
   ATP + 5-Phospho-alpha-D-ribose 1-diphosphate → Diphosphate + 1-(5-Phosphoribosyl)-ATP  (cytosol)
   Genes: hisG

4. Phosphoribosyl-ATP pyrophosphatase (PRATPP), EC 3.6.1.31
   H2O + 1-(5-Phosphoribosyl)-ATP → H+ + Diphosphate + 1-(5-Phosphoribosyl)-AMP  (cytosol)
   Genes: hisI or WP_080620871.1

5. Phosphoribosyl-AMP cyclohydrolase (PRAMPC), EC 3.5.4.19
   H2O + 1-(5-Phosphoribosyl)-AMP → 1-(5-Phosphoribosyl)-5-[(5-phosphoribosylamino)methylideneamino]imidazole-4-carboxamide  (cytosol)
   Genes: hisI or WP_080620871.1

6. 1-(5-phosphoribosyl)-5-[(5-phosphoribosylamino)methylideneamino)imidazole-4-carboxamide isomerase (PRMICI), EC 5.3.1.16
   1-(5-Phosphoribosyl)-5-[(5-phosphoribosylamino)methylideneamino]imidazole-4-carboxamide ⇌ 5-[(5-phospho-1-deoxyribulos-1-ylamino)methylideneamino]-1-(5-phosphoribosyl)imidazole-4-carboxamide  (cytosol)
   Genes: hisA

7. Imidazole-glycerol-3-phosphate synthase (IG3PS), EC 4.1.3.-
   L-Glutamine + 5-[(5-phospho-1-deoxyribulos-1-ylamino)methylideneamino]-1-(5-phosphoribosyl)imidazole-4-carboxamide → 5-Amino-1-(5-Phospho-D-ribosyl)imidazole-4-carboxamide + D-erythro-1-(Imidazol-4-yl)glycerol 3-phosphate + L-Glutamate + H+  (cytosol)
   Genes: hisF and WP_080620869.1

8. Imidazoleglycerol-phosphate dehydratase (IGPDH), EC 4.2.1.19
   D-erythro-1-(Imidazol-4-yl)glycerol 3-phosphate → H2O + 3-(Imidazol-4-yl)-2-oxopropyl phosphate  (cytosol)
   Genes: hisB

9. Histidinol-phosphate transaminase (HSTPT), EC 2.6.1.9
   L-Glutamate + 3-(Imidazol-4-yl)-2-oxopropyl phosphate → 2-Oxoglutarate + L-Histidinol phosphate  (cytosol)
   Genes: hisC or WP_080620942.1

10. Histidinol-phosphatase (HISTP), EC 3.1.3.15
   H2O + L-Histidinol phosphate → L-Histidinol + Phosphate  (cytosol)
   Genes: WP_080620918.1

11. Histidinol dehydrogenase (HISTD), EC 1.1.1.23
   H2O + L-Histidinol + 2 Nicotinamide adenine dinucleotide → 3 H+ + L-Histidine + 2 Nicotinamide adenine dinucleotide - reduced  (cytosol)
   Genes: WP_080621757.1 or WP_080622194.1 or WP_080622209.1

12. Histidase r (HISDr), EC 4.3.1.3
   L-Histidine → Ammonium + Urocanate  (cytosol)
   Genes: WP_080622890.1

13. Urocanase (URCN), EC 4.2.1.49
   H2O + Urocanate → 4-Imidazolone-5-propanoate  (cytosol)
   Genes: WP_080621972.1

14. Imidazolonepropionase (IZPN), EC 3.5.2.7
   H2O + 4-Imidazolone-5-propanoate → H+ + N-Formimidoyl-L-glutamate  (cytosol)
   Genes: WP_080621974.1

15. FORGLUIH, EC 3.5.3.13
   2 H+ + H2O + N-Formimidoyl-L-glutamate → Ammonia + N-Formyl-L-glutamate  (cytosol)
   Genes: WP_080621975.1

16. N-Formyl-L-glutamate amidohydrolase (NFORGLUAH), EC 3.5.1.68
   H2O + N-Formyl-L-glutamate → Formate + L-Glutamate + 2 H+  (cytosol)
   Genes: WP_080621973.1

Genes: WP_080623070.1, hisG, WP_080621975.1, WP_080622890.1, WP_080621757.1, WP_080622194.1, WP_080622209.1, WP_080620918.1, hisC, WP_080620942.1, hisF, WP_080620869.1, hisB, WP_080621974.1, WP_080621973.1, hisI, WP_080620871.1, hisA, E2975_RS05885, WP_080621972.1